Glutathione metabolism in an organism or community that the file does not name
Subsystem of 2015_03_05_model (marichards/methanococcus), a genome-scale metabolic model of an organism or community that the file does not name. It holds 5 reactions and 5 genes.
The model file names no subsystems; reactions are grouped by the subsystem or pathway that their identifiers have in BiGG, VMH, KEGG or MetaCyc, so a group may be only a fragment of its pathway.

1. glutathione:NADP+ oxidoreductase (rxn00086_c0), EC 1.6.4.2, 1.8.1.7
   H + NADPH + Oxidized_glutathione → NADP + 2 GSH  (cytosol)
   Genes: mmp1332

2. glutathione hydralase (periplasmic) (rxn00350_c0), EC 2.3.2.2, 3.4.11.4
   H2O + GSH → L-Glutamate + Cys-Gly  (cytosol)

3. membrane alanyl aminopeptidase (rxn00650_c0), EC 3.4.11.2, 3.4.11.1, 3.4.11.23, 3.4.13.3
   H2O + Cys-Gly ⇌ Glycine + L-Cysteine  (cytosol)
   Genes: mmp1204 or mmp1444

4. gamma-L-Glutamyl-L-cysteine:glycine ligase (ADP-forming) (rxn00351_c0), EC 6.3.2.3
   ATP + Glycine + gamma-Glutamylcysteine → H + Phosphate + ADP + GSH  (cytosol)
   Genes: mmp1600

5. L-Glutamate:L-cysteine gamma-ligase (ADP-forming) (rxn00646_c0), EC 6.3.2.2
   ATP + L-Glutamate + L-Cysteine → H + Phosphate + ADP + gamma-Glutamylcysteine  (cytosol)
   Genes: mmp0437